Glycine, serine, alanine, and threonine metabolism in Lactobacillus rapi DSM 19907 JCM 15042
Subsystem of EMBL GEMs Lactobacillus rapi DSM 19907 JCM 15042, a genome-scale metabolic model of Lactobacillus rapi DSM 19907 JCM 15042. It holds 3 reactions and 2 genes.
The model file names no subsystems; reactions are grouped by the subsystem or pathway that their identifiers have in BiGG, VMH, KEGG or MetaCyc, so a group may be only a fragment of its pathway.

reaction | equation | compartment | EC | gene rule | PMID
HSDx | L-Homoserine + NAD+ ⇌ L-Aspartate 4-semialdehyde + H+ + NADH | cytosol | 1.1.1.3 | WP_056981506.1 | -
L-allo-Threonine Aldolase | L-Allo-threonine → Acetaldehyde + Glycine | cytosol | 4.1.2.5 | WP_054746526.1 | -
Threonine aldolase | L-Threonine → Acetaldehyde + Glycine | cytosol | 4.1.2.5 | WP_054746526.1 | -